A KEGG organism pathway
Organism: Selaginella moellendorffii (Eukaryotes > Plants > other Vascular plants > Ferns) (part 14 of 16)
The steps and any description are KEGG's general ones. This genome's genes are matched to them by orthology.

Further reactions:
* 4-Aminobutyraldehyde <=> 4-Aminobutanoate. 4-Aminobutyraldehyde + NADP+ + H2O <=> 4-Aminobutanoate + NADPH + H+ (R01986, EC 1.2.1.3). Catalysed by aldehyde dehydrogenase (NAD+): SELMODRAFT_164447, SELMODRAFT_168397, SELMODRAFT_180171, SELMODRAFT_227647, SELMODRAFT_231526, SELMODRAFT_233128, SELMODRAFT_234195, SELMODRAFT_266598, SELMODRAFT_268146, SELMODRAFT_271300, SELMODRAFT_446800; aldehyde dehydrogenase family 7 member A1: SELMODRAFT_164276, SELMODRAFT_230941.
* 4-Aminobutyraldehyde <=> 4-Aminobutanoate. 4-Aminobutyraldehyde + NAD+ + H2O <=> 4-Aminobutanoate + NADH + H+ (R02549, EC 1.2.1.3). Catalysed by aldehyde dehydrogenase (NAD+): SELMODRAFT_164447, SELMODRAFT_168397, SELMODRAFT_180171, SELMODRAFT_227647, SELMODRAFT_231526, SELMODRAFT_233128, SELMODRAFT_234195, SELMODRAFT_266598, SELMODRAFT_268146, SELMODRAFT_271300, SELMODRAFT_446800; aldehyde dehydrogenase family 7 member A1: SELMODRAFT_164276, SELMODRAFT_230941.
* N-Methylputrescine <=> 1-Methylpyrrolinium. N-Methylputrescine + Oxygen + H+ <=> 1-Methylpyrrolinium + Hydrogen peroxide + Ammonia (R04027, EC 1.4.3.21). Catalysed by primary-amine oxidase: SELMODRAFT_121227, SELMODRAFT_123165, SELMODRAFT_153358, SELMODRAFT_443642.
* Spermidine <=> 1,3-Diaminopropane + 4-Aminobutyraldehyde. Spermidine + Oxygen + H2O <=> 1,3-Diaminopropane + 4-Aminobutyraldehyde + Hydrogen peroxide (R01914, EC 1.5.3.14). Catalysed by polyamine oxidase: SELMODRAFT_124096, SELMODRAFT_178874, SELMODRAFT_410626, SELMODRAFT_439136, SELMODRAFT_446650, SELMODRAFT_83558.
* Spermidine <=> Putrescine. Spermidine + Oxygen + H2O <=> Putrescine + 3-Aminopropanal + Hydrogen peroxide (R09077, EC 1.5.3.17). Catalysed by polyamine oxidase: SELMODRAFT_22558, SELMODRAFT_22584, SELMODRAFT_270153, SELMODRAFT_271685, SELMODRAFT_439374, SELMODRAFT_440258.
* L-Adrenaline <=> L-Metanephrine. S-Adenosyl-L-methionine + L-Adrenaline <=> S-Adenosyl-L-homocysteine + L-Metanephrine (R02920, EC 2.1.1.6). Catalysed by catechol O-methyltransferase: SELMODRAFT_110441, SELMODRAFT_128236, SELMODRAFT_450883, SELMODRAFT_92673.
* 3,4-Dihydroxymandelaldehyde <=> 3,4-Dihydroxyphenylethyleneglycol. 3,4-Dihydroxyphenylethyleneglycol + NAD+ <=> 3,4-Dihydroxymandelaldehyde + NADH + H+ (R04880, EC 1.1.1.1). Catalysed by S-(hydroxymethyl)glutathione dehydrogenase / alcohol dehydrogenase: SELMODRAFT_109935, SELMODRAFT_118490, SELMODRAFT_149322, SELMODRAFT_164856, SELMODRAFT_171901, SELMODRAFT_236308; alcohol dehydrogenase class-P: SELMODRAFT_145705, SELMODRAFT_175237, SELMODRAFT_232628, SELMODRAFT_236309, SELMODRAFT_412432, SELMODRAFT_412976, SELMODRAFT_89583.
* 3,4-Dihydroxyphenylethyleneglycol <=> 3-Methoxy-4-hydroxyphenylethyleneglycol. S-Adenosyl-L-methionine + 3,4-Dihydroxyphenylethyleneglycol <=> S-Adenosyl-L-homocysteine + 3-Methoxy-4-hydroxyphenylethyleneglycol (R04881, EC 2.1.1.6). Catalysed by catechol O-methyltransferase: SELMODRAFT_110441, SELMODRAFT_128236, SELMODRAFT_450883, SELMODRAFT_92673.
* 3,4-Dihydroxymandelate <=> 3-Methoxy-4-hydroxymandelate. S-Adenosyl-L-methionine + 3,4-Dihydroxymandelate <=> S-Adenosyl-L-homocysteine + 3-Methoxy-4-hydroxymandelate (R04887, EC 2.1.1.6). Catalysed by catechol O-methyltransferase: SELMODRAFT_110441, SELMODRAFT_128236, SELMODRAFT_450883, SELMODRAFT_92673.
* L-Noradrenaline <=> L-Normetanephrine. S-Adenosyl-L-methionine + L-Noradrenaline <=> S-Adenosyl-L-homocysteine + L-Normetanephrine (R02534, EC 2.1.1.6). Catalysed by catechol O-methyltransferase: SELMODRAFT_110441, SELMODRAFT_128236, SELMODRAFT_450883, SELMODRAFT_92673.
* L-Glutamate 5-semialdehyde <=> L-Glutamate. L-Glutamate 5-semialdehyde + NAD+ + H2O <=> L-Glutamate + NADH + H+ (R00245, EC 1.2.1.88). Catalysed by 1-pyrroline-5-carboxylate dehydrogenase: SELMODRAFT_184908, SELMODRAFT_90262.
* 3'-Phosphoadenylyl sulfate <=> Adenylyl sulfate. 3'-Phosphoadenylyl sulfate + H2O <=> Adenylyl sulfate + Orthophosphate (R00508, EC 3.1.3.7). Catalysed by 3'(2'), 5'-bisphosphate nucleotidase: SELMODRAFT_111780, SELMODRAFT_187085; 3'(2'), 5'-bisphosphate nucleotidase / inositol polyphosphate 1-phosphatase: SELMODRAFT_234473, SELMODRAFT_97708.
* alpha-D-Galactose 1-phosphate <=> UDP-alpha-D-galactose. UTP + alpha-D-Galactose 1-phosphate <=> Diphosphate + UDP-alpha-D-galactose (R00502, EC 2.7.7.64). Catalysed by UDP-sugar pyrophosphorylase: SELMODRAFT_100378, SELMODRAFT_118485.
* UDP-L-arabinose <=> UDP-L-arabinofuranose (R09009, EC 5.4.99.30). Catalysed by reversibly glycosylated polypeptide / UDP-arabinopyranose mutase: RGP3-2 (SELMODRAFT_136407), RGP2-1 (SELMODRAFT_140071), RGP2-2 (SELMODRAFT_146234), RGP1-2 (SELMODRAFT_230481), RGP4-2 (SELMODRAFT_408117), RGP4-1 (SELMODRAFT_437552), RGP1-1 (SELMODRAFT_76446), RGP3-1 (SELMODRAFT_96340).
* Arabinan <=> L-Arabinose. Arabinan + H2O <=> Arabinan + L-Arabinose (R01762, EC 3.2.1.55). Catalysed by alpha-L-arabinofuranosidase: SELMODRAFT_125649, SELMODRAFT_133899, SELMODRAFT_267967, SELMODRAFT_269745.
* UDP-D-galacturonate <=> Pectin. n UDP-D-galacturonate <=> n UDP + Pectin (R05191, EC 2.4.1.43). Catalysed by alpha-1,4-galacturonosyltransferase: GAUT2-2 (SELMODRAFT_112387), GAUT3-1 (SELMODRAFT_170799), GAUT4-2 (SELMODRAFT_183138), GAUT1-2 (SELMODRAFT_440136), GAUT5-1 (SELMODRAFT_440751), SELMODRAFT_450645, GAUT4-1 (SELMODRAFT_451048), GAUT1-1 (SELMODRAFT_451070), GAUT2-1 (SELMODRAFT_451073), GAUT3-2 (SELMODRAFT_94325).
* Lactose <=> alpha-D-Glucose + D-Galactose. Lactose + H2O <=> alpha-D-Glucose + D-Galactose (R01678, EC 3.2.1.23). Catalysed by beta-galactosidase: SELMODRAFT_181800, SELMODRAFT_269202; beta-galactosidase: SELMODRAFT_61474, SELMODRAFT_61485.
* UDP-alpha-D-galactose <=> alpha-D-Galactosyl-(1->3)-1D-myo-inositol. UDP-alpha-D-galactose + myo-Inositol <=> UDP + alpha-D-Galactosyl-(1->3)-1D-myo-inositol (R01192, EC 2.4.1.123). Catalysed by inositol 3-alpha-galactosyltransferase: SELMODRAFT_112084, SELMODRAFT_124303, SELMODRAFT_235277, SELMODRAFT_83323.
* alpha-D-Galactosyl-(1->3)-1D-myo-inositol <=> Raffinose. alpha-D-Galactosyl-(1->3)-1D-myo-inositol + Sucrose <=> myo-Inositol + Raffinose (R02411, EC 2.4.1.82). Catalysed by raffinose synthase: SELMODRAFT_140678, SELMODRAFT_266822.
* Raffinose <=> Sucrose. Raffinose + H2O <=> D-Galactose + Sucrose (R01103, EC 3.2.1.22). Catalysed by alpha-galactosidase: SELMODRAFT_108242, SELMODRAFT_112569, SELMODRAFT_163627, SELMODRAFT_180602, SELMODRAFT_232618, SELMODRAFT_446636, SELMODRAFT_78029, SELMODRAFT_78263, SELMODRAFT_78329, SELMODRAFT_83268, SELMODRAFT_85032, SELMODRAFT_86208.
* Raffinose <=> Melibiose. Raffinose + H2O <=> Melibiose + D-Fructose (R02410, EC 3.2.1.26). Catalysed by beta-fructofuranosidase: SELMODRAFT_10966, SELMODRAFT_127793, SELMODRAFT_161653, SELMODRAFT_183809, SELMODRAFT_31903, SELMODRAFT_429742, SELMODRAFT_98949.
* Melibiose <=> D-Glucose. Melibiose + H2O <=> D-Galactose + D-Glucose (R01101, EC 3.2.1.22). Catalysed by alpha-galactosidase: SELMODRAFT_108242, SELMODRAFT_112569, SELMODRAFT_163627, SELMODRAFT_180602, SELMODRAFT_232618, SELMODRAFT_446636, SELMODRAFT_78029, SELMODRAFT_78263, SELMODRAFT_78329, SELMODRAFT_83268, SELMODRAFT_85032, SELMODRAFT_86208.
* Stachyose <=> D-Gal alpha 1->6D-Gal alpha 1->6D-Glucose. Stachyose + H2O <=> D-Gal alpha 1->6D-Gal alpha 1->6D-Glucose + D-Fructose (R03635, EC 3.2.1.26). Catalysed by beta-fructofuranosidase: SELMODRAFT_10966, SELMODRAFT_127793, SELMODRAFT_161653, SELMODRAFT_183809, SELMODRAFT_31903, SELMODRAFT_429742, SELMODRAFT_98949.
* D-Gal alpha 1->6D-Gal alpha 1->6D-Glucose <=> D-Galactose. D-Gal alpha 1->6D-Gal alpha 1->6D-Glucose + H2O <=> D-Galactose + Melibiose (R05549, EC 3.2.1.22). Catalysed by alpha-galactosidase: SELMODRAFT_108242, SELMODRAFT_112569, SELMODRAFT_163627, SELMODRAFT_180602, SELMODRAFT_232618, SELMODRAFT_446636, SELMODRAFT_78029, SELMODRAFT_78263, SELMODRAFT_78329, SELMODRAFT_83268, SELMODRAFT_85032, SELMODRAFT_86208.
* Raffinose <=> Stachyose. Stachyose + H2O <=> Raffinose + D-Galactose (R03634, EC 3.2.1.22). Catalysed by alpha-galactosidase: SELMODRAFT_108242, SELMODRAFT_112569, SELMODRAFT_163627, SELMODRAFT_180602, SELMODRAFT_232618, SELMODRAFT_446636, SELMODRAFT_78029, SELMODRAFT_78263, SELMODRAFT_78329, SELMODRAFT_83268, SELMODRAFT_85032, SELMODRAFT_86208.
* 1-Alkyl-2-acylglycerol <=> 1-Alkyl-2-acylglycerophosphoethanolamine. CDP-ethanolamine + 1-Alkyl-2-acylglycerol <=> CMP + 1-Alkyl-2-acylglycerophosphoethanolamine (R06364, EC 2.7.8.1). Catalysed by ethanolaminephosphotransferase: SELMODRAFT_156149, SELMODRAFT_270170.
* sn-Glycerol 3-phosphate <=> Glycerol. sn-Glycerol 3-phosphate + H2O <=> Glycerol + Orthophosphate (R00841, EC 3.1.3.21). Catalysed by (DL)-glycerol-3-phosphatase: SELMODRAFT_108997, SELMODRAFT_93135.
* sn-Glycerol 3-phosphate <=> Glycerone phosphate. sn-Glycerol 3-phosphate + NAD+ <=> Glycerone phosphate + NADH + H+ (R00842, EC 1.1.1.8). Catalysed by glycerol-3-phosphate dehydrogenase (NAD+): SELMODRAFT_132832, SELMODRAFT_155799, SELMODRAFT_271048, SELMODRAFT_451466.
* sn-Glycerol 3-phosphate <=> Glycerol. ATP + Glycerol <=> ADP + sn-Glycerol 3-phosphate (R00847, EC 2.7.1.30). Catalysed by glycerol kinase: SELMODRAFT_121015, SELMODRAFT_123030.
* sn-Glycerol 3-phosphate <=> Glycerone phosphate. sn-Glycerol 3-phosphate + FAD <=> Glycerone phosphate + FADH2 (R00848, EC 1.1.5.3). Catalysed by glycerol-3-phosphate dehydrogenase: SELMODRAFT_183439, SELMODRAFT_185263, SELMODRAFT_428022.
* 2-Acetyl-1-alkyl-sn-glycero-3-phosphocholine <=> 1-Organyl-2-lyso-sn-glycero-3-phosphocholine. Acetyl-CoA + 1-Organyl-2-lyso-sn-glycero-3-phosphocholine <=> CoA + 2-Acetyl-1-alkyl-sn-glycero-3-phosphocholine (R03437, EC 2.3.1.67). Catalysed by lysophosphatidylcholine acyltransferase / lyso-PAF acetyltransferase: SELMODRAFT_121336, SELMODRAFT_123670, SELMODRAFT_150199, SELMODRAFT_184257, SELMODRAFT_420881, SELMODRAFT_440284, SELMODRAFT_45211, SELMODRAFT_65256, SELMODRAFT_89351, SELMODRAFT_93203.
* 1-Organyl-2-lyso-sn-glycero-3-phosphocholine <=> 1-Radyl-2-acyl-sn-glycero-3-phosphocholine. Acyl-CoA + 1-Organyl-2-lyso-sn-glycero-3-phosphocholine <=> CoA + 1-Radyl-2-acyl-sn-glycero-3-phosphocholine (R03438, EC 2.3.1.23). Catalysed by lysophosphatidylcholine acyltransferase / lyso-PAF acetyltransferase: SELMODRAFT_121336, SELMODRAFT_123670, SELMODRAFT_150199, SELMODRAFT_184257, SELMODRAFT_420881, SELMODRAFT_440284, SELMODRAFT_45211, SELMODRAFT_65256, SELMODRAFT_89351, SELMODRAFT_93203.
* 1-Organyl-2-lyso-sn-glycero-3-phosphocholine <=> 1-Radyl-2-acyl-sn-glycero-3-phosphocholine. 1-Radyl-2-acyl-sn-glycero-3-phosphocholine + H2O <=> 1-Organyl-2-lyso-sn-glycero-3-phosphocholine + Carboxylate (R07387, EC 3.1.1.4). Catalysed by TAG lipase / steryl ester hydrolase / phospholipase A2 / LPA acyltransferase: SELMODRAFT_116556, SELMODRAFT_236717.
* 2-Acetyl-1-alkyl-sn-glycero-3-phosphocholine <=> 1-Organyl-2-lyso-sn-glycero-3-phosphocholine. 2-Acetyl-1-alkyl-sn-glycero-3-phosphocholine + H2O <=> 1-Organyl-2-lyso-sn-glycero-3-phosphocholine + Acetate (R04452, EC 3.1.1.47). Catalysed by platelet-activating factor acetylhydrolase: SELMODRAFT_403655.
* 1,2-Diacyl-sn-glycerol <=> Phosphatidate. ATP + 1,2-Diacyl-sn-glycerol <=> ADP + Phosphatidate (R02240, EC 2.7.1.107). Catalysed by diacylglycerol kinase (ATP): SELMODRAFT_110542, SELMODRAFT_115839, SELMODRAFT_135099, SELMODRAFT_137118, SELMODRAFT_173850, SELMODRAFT_439175, SELMODRAFT_443412, SELMODRAFT_90522.
* 1,2-Diacyl-3-beta-D-galactosyl-sn-glycerol <=> 1,2-Diacyl-sn-glycerol. UDP-alpha-D-galactose + 1,2-Diacyl-sn-glycerol <=> UDP + 1,2-Diacyl-3-beta-D-galactosyl-sn-glycerol (R02691, EC 2.4.1.46). Catalysed by 1,2-diacylglycerol 3-beta-galactosyltransferase: MGD (SELMODRAFT_271007).
* 1,2-Diacyl-sn-glycerol <=> Triacylglycerol. Phospholipid + 1,2-Diacyl-sn-glycerol <=> Lysophospholipid + Triacylglycerol (R05333, EC 2.3.1.158). Catalysed by phospholipid:diacylglycerol acyltransferase: SELMODRAFT_164869, SELMODRAFT_171888.
* 1,2-Diacyl-3-beta-D-galactosyl-sn-glycerol <=> Digalactosyl-diacylglycerol. 1,2-Diacyl-3-beta-D-galactosyl-sn-glycerol + UDP-alpha-D-galactose <=> Digalactosyl-diacylglycerol + UDP (R04469, EC 2.4.1.241). Catalysed by digalactosyldiacylglycerol synthase: Dgd (SELMODRAFT_130585).
* 1,2-Diacyl-3-beta-D-galactosyl-sn-glycerol <=> 1,2-Diacyl-3-O-[beta-D-galactosyl-(1->6)-beta-D-galactosyl]-sn-glycerol. 2 1,2-Diacyl-3-beta-D-galactosyl-sn-glycerol <=> 1,2-Diacyl-3-O-[beta-D-galactosyl-(1->6)-beta-D-galactosyl]-sn-glycerol + 1,2-Diacyl-sn-glycerol (R04472, EC 2.4.1.184). Catalysed by galactolipid galactosyltransferase: SELMODRAFT_110274, SELMODRAFT_135073, SELMODRAFT_183972, SELMODRAFT_935.
* delta-Carotene <=> epsilon-Carotene (R07840, EC 5.5.1.18). Catalysed by lycopene epsilon-cyclase: SELMODRAFT_101391, SELMODRAFT_132340.
* 3-(Methylthio)propanoate <=> 1,2-Dihydroxy-5-(methylthio)pent-1-en-3-one. 1,2-Dihydroxy-5-(methylthio)pent-1-en-3-one + Oxygen <=> 3-(Methylthio)propanoate + Formate + CO (R07363, EC 1.13.11.53). Catalysed by 1,2-dihydroxy-3-keto-5-methylthiopentene dioxygenase: SELMODRAFT_155763, SELMODRAFT_230764, SELMODRAFT_26991, SELMODRAFT_270238, SELMODRAFT_37302, SELMODRAFT_407059, SELMODRAFT_410270, SELMODRAFT_416854, SELMODRAFT_420209, SELMODRAFT_421510, SELMODRAFT_425664, SELMODRAFT_445420, SELMODRAFT_6160, SELMODRAFT_75543, SELMODRAFT_85507.
* Phytic acid <=> 1-Diphosinositol pentakisphosphate. ATP + Phytic acid <=> ADP + 1-Diphosinositol pentakisphosphate (R05799, EC 2.7.4.24). Catalysed by inositol-hexakisphosphate/diphosphoinositol-pentakisphosphate 1-kinase: SELMODRAFT_429797, SELMODRAFT_444048.
* 5-PP-InsP5 <=> 1D-myo-Inositol 1,5-bis(diphosphate) 2,3,4,6-tetrakisphosphate. ATP + 5-PP-InsP5 <=> ADP + 1D-myo-Inositol 1,5-bis(diphosphate) 2,3,4,6-tetrakisphosphate (R08964, EC 2.7.4.24). Catalysed by inositol-hexakisphosphate/diphosphoinositol-pentakisphosphate 1-kinase: SELMODRAFT_429797, SELMODRAFT_444048.
* Lactosylceramide <=> Globotriaosylceramide. H2O + Globotriaosylceramide <=> D-Galactose + Lactosylceramide (R05961, EC 3.2.1.22). Catalysed by alpha-galactosidase: SELMODRAFT_108242, SELMODRAFT_112569, SELMODRAFT_163627, SELMODRAFT_180602, SELMODRAFT_232618, SELMODRAFT_446636, SELMODRAFT_78029, SELMODRAFT_78263, SELMODRAFT_78329, SELMODRAFT_83268, SELMODRAFT_85032, SELMODRAFT_86208.
* Globotriaosylceramide <=> Globoside. H2O + Globoside <=> N-Acetyl-D-galactosamine + Globotriaosylceramide (R05963, EC 3.2.1.52). Catalysed by hexosaminidase: SELMODRAFT_117332, SELMODRAFT_422139, SELMODRAFT_422155, SELMODRAFT_422160, SELMODRAFT_423424, SELMODRAFT_429306, SELMODRAFT_429308, SELMODRAFT_429321, SELMODRAFT_429325, SELMODRAFT_441789, SELMODRAFT_445016, SELMODRAFT_445341.
* Globoside <=> IV4-alpha-Gal-Gb4Cer. UDP-D-galactose + Globoside <=> UDP + IV4-alpha-Gal-Gb4Cer (R11376, EC 2.4.1.228). Catalysed by lactosylceramide 4-alpha-galactosyltransferase: GT32A2.
* NORint <=> NOR2 antigen. UDP-D-galactose + NORint <=> UDP + NOR2 antigen (R11377, EC 2.4.1.228). Catalysed by lactosylceramide 4-alpha-galactosyltransferase: GT32A2.
* GM2 <=> GM1. GM1 + H2O <=> GM2 + D-Galactose (R06010, EC 3.2.1.23). Catalysed by beta-galactosidase: SELMODRAFT_61474, SELMODRAFT_61485.
* GM3 <=> GM2. GM2 + H2O <=> GM3 + N-Acetyl-D-galactosamine (R06004, EC 3.2.1.52). Catalysed by hexosaminidase: SELMODRAFT_117332, SELMODRAFT_422139, SELMODRAFT_422155, SELMODRAFT_422160, SELMODRAFT_423424, SELMODRAFT_429306, SELMODRAFT_429308, SELMODRAFT_429321, SELMODRAFT_429325, SELMODRAFT_441789, SELMODRAFT_445016, SELMODRAFT_445341.
* Pectate <=> D-Galacturonate. Pectate + H2O <=> D-Galacturonate + Pectate (R01982, EC 3.2.1.15, 3.2.1.67). Catalysed by polygalacturonase: SELMODRAFT_113633, SELMODRAFT_116909, SELMODRAFT_12908, SELMODRAFT_12909, SELMODRAFT_33909, SELMODRAFT_405348, SELMODRAFT_426909, SELMODRAFT_47881, SELMODRAFT_93668; galacturan 1,4-alpha-galacturonidase: SELMODRAFT_89085.
* Pectate <=> 4-(4-Deoxy-alpha-D-gluc-4-enuronosyl)-D-galacturonate. Pectate <=> 4-(4-Deoxy-alpha-D-gluc-4-enuronosyl)-D-galacturonate + Pectate (R02361, EC 4.2.2.2). Catalysed by pectate lyase: SELMODRAFT_108753, SELMODRAFT_115023, SELMODRAFT_115361, SELMODRAFT_120030, SELMODRAFT_123435, SELMODRAFT_13605, SELMODRAFT_13606, SELMODRAFT_13694, SELMODRAFT_138829, SELMODRAFT_234568, SELMODRAFT_2850, SELMODRAFT_407495, SELMODRAFT_412910, SELMODRAFT_421674, SELMODRAFT_439243, SELMODRAFT_81909, SELMODRAFT_85792, SELMODRAFT_88799, SELMODRAFT_92002, SELMODRAFT_93746.
* Phosphatidylethanolamine <=> Phosphatidate. Phosphatidylethanolamine + H2O <=> Ethanolamine + Phosphatidate (R02051, EC 3.1.4.4). Catalysed by phospholipase D1/2: SELMODRAFT_107537, SELMODRAFT_124879, SELMODRAFT_153581, SELMODRAFT_165923, SELMODRAFT_175410, SELMODRAFT_186850, SELMODRAFT_231070, SELMODRAFT_267774, SELMODRAFT_269402, SELMODRAFT_441825, SELMODRAFT_82084, SELMODRAFT_89049.
* Phosphatidylethanolamine <=> Phosphatidylserine. Phosphatidylethanolamine + L-Serine <=> Phosphatidylserine + Ethanolamine (R07376, EC 2.7.8.29). Catalysed by phosphatidylserine synthase 2: SELMODRAFT_121992, SELMODRAFT_92791.
* CDP-diacylglycerol <=> Phosphatidylglycerophosphate. CDP-diacylglycerol + sn-Glycerol 3-phosphate <=> CMP + Phosphatidylglycerophosphate (R01801, EC 2.7.8.5). Catalysed by CDP-diacylglycerol---glycerol-3-phosphate 3-phosphatidyltransferase: SELMODRAFT_112501, SELMODRAFT_78503.
* Phosphatidylglycerophosphate <=> Phosphatidylglycerol. Phosphatidylglycerophosphate + H2O <=> Phosphatidylglycerol + Orthophosphate (R02029, EC 3.1.3.27). Catalysed by phosphatidylglycerophosphatase: SELMODRAFT_75149.
* CDP-diacylglycerol + Phosphatidylglycerol <=> Cardiolipin. Phosphatidylglycerol + CDP-diacylglycerol <=> Cardiolipin + CMP (R02030, EC 2.7.8.41). Catalysed by cardiolipin synthase (CMP-forming): SELMODRAFT_405738, SELMODRAFT_415497.
* D-Glucose 6-phosphate <=> D-Glucose. ATP + D-Glucose <=> ADP + D-Glucose 6-phosphate (R00299, EC 2.7.1.1). Catalysed by hexokinase: SELMODRAFT_117919, SELMODRAFT_150326, SELMODRAFT_231902, SELMODRAFT_232972, SELMODRAFT_234446, SELMODRAFT_269299, SELMODRAFT_269350, SELMODRAFT_441916.
* D-Glucose 6-phosphate <=> D-Fructose 6-phosphate (R00771, EC 5.3.1.9). Catalysed by glucose-6-phosphate isomerase: SELMODRAFT_104526, SELMODRAFT_108783, SELMODRAFT_147101, SELMODRAFT_409075, SELMODRAFT_89539.
* D-Glucose 6-phosphate <=> 1D-myo-Inositol 3-phosphate (R07324, EC 5.5.1.4). Catalysed by myo-inositol-1-phosphate synthase: SELMODRAFT_171862, SELMODRAFT_270269.
* Lactosylceramide <=> Glucosylceramide. Lactosylceramide + H2O <=> Glucosylceramide + D-Galactose (R03355, EC 3.2.1.23). Catalysed by beta-galactosidase: SELMODRAFT_181800, SELMODRAFT_269202; beta-galactosidase: SELMODRAFT_61474, SELMODRAFT_61485.
* Lactosylceramide sulfate <=> Gangliotriaosylceramide-II3 sulfate. Gangliotriaosylceramide-II3 sulfate + H2O <=> Lactosylceramide sulfate + N-Acetyl-D-galactosamine (R12963, EC 3.2.1.52). Catalysed by hexosaminidase: SELMODRAFT_117332, SELMODRAFT_422139, SELMODRAFT_422155, SELMODRAFT_422160, SELMODRAFT_423424, SELMODRAFT_429306, SELMODRAFT_429308, SELMODRAFT_429321, SELMODRAFT_429325, SELMODRAFT_441789, SELMODRAFT_445016, SELMODRAFT_445341.
* Glutathione <=> Cys-Gly. Glutathione + H2O <=> Cys-Gly + L-Glutamate (R00494, EC 3.4.19.13). Catalysed by gamma-glutamyltranspeptidase / glutathione hydrolase / leukotriene-C4 hydrolase: SELMODRAFT_419937, SELMODRAFT_438309.
* Cys-Gly <=> Glycine + L-Cysteine. Cys-Gly + H2O <=> L-Cysteine + Glycine (R00899, EC 3.4.11.1, 3.4.11.2). Catalysed by leucyl aminopeptidase: SELMODRAFT_140664, SELMODRAFT_167050; aminopeptidase N: SELMODRAFT_107356, SELMODRAFT_124902, SELMODRAFT_234175, SELMODRAFT_407075, SELMODRAFT_409116, SELMODRAFT_439355, SELMODRAFT_440240, SELMODRAFT_440241.
* Glutathione <=> (5-L-Glutamyl)-L-amino acid. Glutathione + L-Amino acid <=> Cys-Gly + (5-L-Glutamyl)-L-amino acid (R01262, EC 2.3.2.2). Catalysed by gamma-glutamyltranspeptidase / glutathione hydrolase / leukotriene-C4 hydrolase: SELMODRAFT_419937, SELMODRAFT_438309.
* (5-L-Glutamyl)-L-amino acid <=> 5-Oxoproline. (5-L-Glutamyl)-L-amino acid <=> 5-Oxoproline + L-Amino acid (R03749, EC 4.3.2.9). Catalysed by gamma-glutamylcyclotransferase, plant: SELMODRAFT_48672, SELMODRAFT_58744, SELMODRAFT_58757, SELMODRAFT_85708.
* Glutathione <=> R-S-Glutathione. RX + Glutathione <=> Halide + R-S-Glutathione (R03522, EC 2.5.1.18). Catalysed by glutathione S-transferase: SELMODRAFT_108617, SELMODRAFT_111186, SELMODRAFT_111299, SELMODRAFT_111351, SELMODRAFT_111434, SELMODRAFT_111506, SELMODRAFT_111518, SELMODRAFT_111522, SELMODRAFT_113279, SELMODRAFT_115750, SELMODRAFT_115814, SELMODRAFT_122091, SELMODRAFT_122259, SELMODRAFT_125797, SELMODRAFT_129344, SELMODRAFT_129658, SELMODRAFT_130742, SELMODRAFT_141206, SELMODRAFT_142654, SELMODRAFT_144252, SELMODRAFT_144283, SELMODRAFT_147110, SELMODRAFT_153457, SELMODRAFT_165383, SELMODRAFT_168020, SELMODRAFT_168022, SELMODRAFT_173486, SELMODRAFT_177840, SELMODRAFT_177845, SELMODRAFT_181710, SELMODRAFT_181713, SELMODRAFT_184606, SELMODRAFT_227864, SELMODRAFT_227866, SELMODRAFT_228818, SELMODRAFT_233406, SELMODRAFT_234791, SELMODRAFT_26622, SELMODRAFT_270213, SELMODRAFT_270550, SELMODRAFT_271152, SELMODRAFT_271320, SELMODRAFT_271400, SELMODRAFT_271536, SELMODRAFT_271537, SELMODRAFT_271778, SELMODRAFT_402877, SELMODRAFT_404313, SELMODRAFT_407378, SELMODRAFT_407994, SELMODRAFT_419375, SELMODRAFT_426325, SELMODRAFT_445102, SELMODRAFT_447093, SELMODRAFT_450419, SELMODRAFT_74927, SELMODRAFT_78368, SELMODRAFT_78381, SELMODRAFT_78408, SELMODRAFT_78425, SELMODRAFT_78701, SELMODRAFT_78973, SELMODRAFT_93858; glutathione dehydrogenase/transferase: SELMODRAFT_139875, SELMODRAFT_159481, SELMODRAFT_168685, SELMODRAFT_233824, SELMODRAFT_271409, SELMODRAFT_422242.
* R-S-Glutathione <=> R-S-Cysteinylglycine. R-S-Glutathione + H2O <=> R-S-Cysteinylglycine + L-Glutamate (R03916, EC 2.3.2.2). Catalysed by gamma-glutamyltranspeptidase / glutathione hydrolase / leukotriene-C4 hydrolase: SELMODRAFT_419937, SELMODRAFT_438309.
* R-S-Cysteinylglycine <=> S-Substituted L-cysteine. R-S-Cysteinylglycine + H2O <=> S-Substituted L-cysteine + Glycine (R04951, EC 3.4.11.1, 3.4.11.2). Catalysed by leucyl aminopeptidase: SELMODRAFT_140664, SELMODRAFT_167050; aminopeptidase N: SELMODRAFT_107356, SELMODRAFT_124902, SELMODRAFT_234175, SELMODRAFT_407075, SELMODRAFT_409116, SELMODRAFT_439355, SELMODRAFT_440240, SELMODRAFT_440241.
* Glutathione disulfide <=> Glutathione. 2 Glutathione + NADP+ <=> Glutathione disulfide + NADPH + H+ (R00115, EC 1.8.1.7). Catalysed by glutathione reductase (NADPH): SELMODRAFT_164085, SELMODRAFT_266942, SELMODRAFT_438142, SELMODRAFT_86559.
* Glutathione disulfide <=> Glutathione. Hydrogen peroxide + 2 Glutathione <=> Glutathione disulfide + 2 H2O (R00274, EC 1.11.1.9). Catalysed by glutathione peroxidase: SELMODRAFT_118012, SELMODRAFT_119990, SELMODRAFT_140057, SELMODRAFT_16028, SELMODRAFT_170545, SELMODRAFT_228619, SELMODRAFT_75178, SELMODRAFT_97488.
* Glutathione disulfide <=> Glutathione. 2 Glutathione + ROOH <=> Glutathione disulfide + H2O + ROH (R12578, EC 1.11.1.27). Catalysed by peroxiredoxin 6: SELMODRAFT_148807, SELMODRAFT_164163, SELMODRAFT_181036, SELMODRAFT_439793.
* Paragloboside <=> IV4Gala-nLc4-Cer. UDP-D-galactose + Paragloboside <=> UDP + IV4Gala-nLc4-Cer (R11375, EC 2.4.1.228). Catalysed by lactosylceramide 4-alpha-galactosyltransferase: GT32A2.
* Dolichyl diphosphate <=> Dolichyl phosphate. Dolichyl diphosphate + H2O <=> Dolichyl phosphate + Orthophosphate (R01004, EC 3.6.1.43). Catalysed by dolichyldiphosphatase: SELMODRAFT_4914, SELMODRAFT_71455.
* Peptide <=> L-Proline. Peptide + H2O <=> L-Proline + Peptide (R00135, EC 3.4.11.5). Catalysed by proline iminopeptidase: SELMODRAFT_103553, SELMODRAFT_76115, SELMODRAFT_83355, SELMODRAFT_99428.
* Pyridoxal <=> Pyridoxal phosphate. Pyridoxal phosphate + H2O <=> Pyridoxal + Orthophosphate (R00173, EC 3.1.3.74). Catalysed by pyridoxal phosphate phosphatase PHOSPHO2: SELMODRAFT_105861, SELMODRAFT_113032.
* P1,P3-Bis(5'-adenosyl) triphosphate <=> ADP. P1,P3-Bis(5'-adenosyl) triphosphate + H2O <=> ADP + AMP (R00187, EC 3.6.1.29). Catalysed by bis(5'-adenosyl)-triphosphatase: SELMODRAFT_104256, SELMODRAFT_85116.
* L-Asparagine <=> L-Aspartate. L-Asparagine + H2O <=> L-Aspartate + Ammonia (R00485, EC 3.5.1.1). Catalysed by L-asparaginase / beta-aspartyl-peptidase: SELMODRAFT_160700, SELMODRAFT_236523.
* Formamide <=> Ammonia. Formamide + H2O <=> Formate + Ammonia (R00524, EC 3.5.1.49). Catalysed by formamidase: SELMODRAFT_174562, SELMODRAFT_232980, SELMODRAFT_269462.
* L-Asparagine <=> L-Aspartate. ATP + L-Aspartate + L-Glutamine + H2O <=> AMP + Diphosphate + L-Asparagine + L-Glutamate (R00578, EC 6.3.5.4). Catalysed by asparagine synthase (glutamine-hydrolysing): SELMODRAFT_145135, SELMODRAFT_81509.
* ITP <=> IDP. ITP + H2O <=> IDP + Orthophosphate (R00719, EC 3.6.1.5). Catalysed by apyrase: SELMODRAFT_63506, SELMODRAFT_94922; apyrase: APY-2, APY-1.
* IDP <=> IMP. IDP + H2O <=> IMP + Orthophosphate (R00961, EC 3.6.1.5). Catalysed by apyrase: SELMODRAFT_63506, SELMODRAFT_94922; apyrase: APY-2, APY-1.
* ITP <=> IMP. ITP + H2O <=> IMP + Diphosphate (R00720, EC 3.6.1.66). Catalysed by XTP/dITP diphosphohydrolase: SELMODRAFT_74723, SELMODRAFT_86893.
* ITP <=> IDP. ATP + IDP <=> ADP + ITP (R00722, EC 2.7.4.6). Catalysed by nucleoside-diphosphate kinase: NDPK1-2, NDPK1-1, NDPK2-1, NDPK3-2, NDPK3-1, SELMODRAFT_415299, NDPK2-2, SELMODRAFT_77448, SELMODRAFT_83086.
* Ethanol <=> Acetaldehyde. Ethanol + NADP+ <=> Acetaldehyde + NADPH + H+ (R00746, EC 1.1.1.2). Catalysed by alcohol dehydrogenase (NADP+): SELMODRAFT_116400, SELMODRAFT_141212, SELMODRAFT_148055, SELMODRAFT_159380, SELMODRAFT_187317, SELMODRAFT_270969, SELMODRAFT_429709, SELMODRAFT_441624, SELMODRAFT_78063, SELMODRAFT_85149, SELMODRAFT_86363.
* Ethanol <=> Acetaldehyde. Ethanol + NAD+ <=> Acetaldehyde + NADH + H+ (R00754, EC 1.1.1.1). Catalysed by S-(hydroxymethyl)glutathione dehydrogenase / alcohol dehydrogenase: SELMODRAFT_109935, SELMODRAFT_118490, SELMODRAFT_149322, SELMODRAFT_164856, SELMODRAFT_171901, SELMODRAFT_236308; alcohol dehydrogenase class-P: SELMODRAFT_145705, SELMODRAFT_175237, SELMODRAFT_232628, SELMODRAFT_236309, SELMODRAFT_412432, SELMODRAFT_412976, SELMODRAFT_89583.
* 2-(alpha-Hydroxyethyl)thiamine diphosphate <=> Acetaldehyde. Acetaldehyde + Thiamin diphosphate <=> 2-(alpha-Hydroxyethyl)thiamine diphosphate (R00755, EC 4.1.1.1). Catalysed by pyruvate decarboxylase: SELMODRAFT_101858, SELMODRAFT_157772, SELMODRAFT_160305, SELMODRAFT_406669, SELMODRAFT_417071, SELMODRAFT_80644.
* Sucrose 6'-phosphate <=> UDP-glucose. UDP-glucose + D-Fructose 6-phosphate <=> UDP + Sucrose 6'-phosphate (R00766, EC 2.4.1.14). Catalysed by sucrose-phosphate synthase: Sps2 (SELMODRAFT_148419), Sps1 (SELMODRAFT_81492), Sps3 (SELMODRAFT_91988).
* D-Sorbitol <=> D-Fructose. D-Sorbitol + NAD+ <=> D-Fructose + NADH + H+ (R00875, EC 1.1.1.14). Catalysed by L-iditol 2-dehydrogenase: SELMODRAFT_271876, SELMODRAFT_272108.
* Dolichyl phosphate D-mannose <=> GDP-mannose + Dolichyl phosphate. GDP-mannose + Dolichyl phosphate <=> GDP + Dolichyl phosphate D-mannose (R01009, EC 2.4.1.83). Catalysed by dolichol-phosphate mannosyltransferase: SELMODRAFT_137027, SELMODRAFT_98270.

Name of this pathway: Metabolic pathways - Selaginella moellendorffii
KEGG pathway smo01100
